# Cardiolipin Biosynthesis CL(20:4(5Z,8Z,11Z,14Z)/18:1(9Z)/14:0/22:5(7Z,10Z,13Z,16Z,19Z)) (SMP0699765)

Organism: Rattus norvegicus
Category: Metabolite Pathway / Metabolic

## Summary
Cardiolipin (CL) is an important component of the inner mitochondrial membrane where it constitutes about 20% of the total lipid composition. It is essential for the optimal function of numerous enzymes that are involved in mitochondrial energy metabolism (Wikipedia). Cardiolipin biosynthesis occurs mainly in the mitochondria, but there also exists an alternative synthesis route for CDP-diacylglycerol that takes place in the endoplasmic reticulum. This second route may supplement this pathway. All membrane-localized enzymes are coloured dark green in the image. First, dihydroxyacetone phosphate (or glycerone phosphate) from glycolysis is used by the cytosolic enzyme glycerol-3-phosphate dehydrogenase [NAD(+)] to synthesize sn-glycerol 3-phosphate. Second, the mitochondrial outer membrane enzyme glycerol-3-phosphate acyltransferase esterifies an acyl-group to the sn-1 position of sn-glycerol 3-phosphate to form 1-acyl-sn-glycerol 3-phosphate (lysophosphatidic acid or LPA). Third, the enzyme 1-acyl-sn-glycerol-3-phosphate acyltransferase converts LPA into phosphatidic acid (PA or 1,2-diacyl-sn-glycerol 3-phosphate) by esterifying an acyl-group to the sn-2 position of the glycerol backbone. PA is then transferred to the inner mitochondrial membrane to continue cardiolipin synthesis. Fourth, magnesium-dependent phosphatidate cytidylyltransferase catalyzes the conversion of PA into CDP-diacylglycerol. Fifth, CDP-diacylglycerol--glycerol-3-phosphate 3-phosphatidyltransferase synthesizes phosphatidylglycerophosphate (PGP). Sixth, phosphatidylglycerophosphatase and protein-tyrosine phosphatase dephosphorylates PGP to form phosphatidylglycerol (PG). Last, cardiolipin synthase catalyzes the synthesis of cardiolipin by transferring a phosphatidyl group from a second CDP-diacylglycerol to PG. It requires a divalent metal cation cofactor.

## References
PMID 15057822, PMID 22673903, PMID 15489334, PMID 15632090